Starch and sucrose metabolism in Saccharomyces cerevisiae S288C
Subsystem of Model Exported from COBRA Toolbox (hongzhonglu/yeast_GEM_multi_omics_analysis), a genome-scale metabolic model of Saccharomyces cerevisiae S288C. It holds 7 reactions and 19 genes.

reaction | equation | compartment | EC | gene rule | PMID
1,3-beta-glucan synthase | UDP-D-glucose → (1->3)-beta-D-glucan + H+ + UDP | cytoplasm | - | (RHO1 [YPR165W] and FKS1 [YLR342W]) or (RHO1 [YPR165W] and GSC2 [YGR032W]) or (RHO1 [YPR165W] and FKS3 [YMR306W]) | -
1,6-beta-glucan synthase | UDP-D-glucose → (1->6)-beta-D-glucan + H+ + UDP | cytoplasm | - | SKN1 [YGR143W] or KRE6 [YPR159W] | -
alpha,alpha-trehalose-phosphate synthase (UDP-forming) | D-glucose 6-phosphate + UDP-D-glucose → alpha,alpha-trehalose 6-phosphate + H+ + UDP | cytoplasm | - | (TPS1 [YBR126C] and TPS2 [YDR074W] and TSL1 [YML100W]) or (TPS1 [YBR126C] and TPS2 [YDR074W] and TPS3 [YMR261C]) | -
trehalose-phosphatase | alpha,alpha-trehalose 6-phosphate + H2O → phosphate + trehalose | cytoplasm | - | (TPS1 [YBR126C] and TPS2 [YDR074W] and TSL1 [YML100W]) or (TPS1 [YBR126C] and TPS2 [YDR074W] and TPS3 [YMR261C]) | -
exo-1,3-beta-glucan glucohydrase | (1->3)-beta-D-glucan + H2O → D-glucose | cytoplasm | - | EXG2 [YDR261C] or BGL2 [YGR282C] or EXG1 [YLR300W] or DSE4 [YNR067C] or SPR1 [YOR190W] | -
glycogen (starch) synthase | UDP-D-glucose → glycogen + H+ + UDP | cytoplasm | - | (GSY1 [YFR015C] and GLG2 [YJL137C]) or (GSY1 [YFR015C] and GLG1 [YKR058W]) or (GLG2 [YJL137C] and GSY2 [YLR258W]) or (GLG1 [YKR058W] and GSY2 [YLR258W]) | -
alpha-glucosidase | H2O + 6-O-alpha-D-glucopyranosyl-D-fructofuranose → D-fructose + D-glucose | cytoplasm | - | - | -

Genes: RHO1, FKS1, GSC2, FKS3, SKN1, KRE6, TPS1, TPS2, TSL1, TPS3, EXG2, BGL2, EXG1, DSE4, SPR1, GSY1, GLG2, GLG1, GSY2